Glycerophospholipid metabolism in an organism or community that the file does not name
Subsystem of E. coli iJR904 (bioasp/meneco-pp), a genome-scale metabolic model of an organism or community that the file does not name. It holds 153 reactions.
The model file names no subsystems; reactions are grouped by the subsystem or pathway that their identifiers have in BiGG, VMH, KEGG or MetaCyc, so a group may be only a fragment of its pathway.

reaction | equation | compartment | EC | gene rule | PMID
ACPPAT140: Acyl-(acyl carrier protein):phosphate acyltransferase (C14:0) | H+ + Myristoyl-ACP (n-C14:0ACP) + Phosphate → ACP + Tetradecanoyl-phosphate (n-C14:0) | cytosol | - | - | -
APH140: Acylphosphatase (C14:0) | H2O + Tetradecanoyl-phosphate (n-C14:0) → 2 H+ + Tetradecanoate (n-C14:0) + Phosphate | cytosol | - | - | -
2AGPGAT140: 2-acyl-glycerophospho-glycerol acyltransferase (n-C14:0) | 2-Acyl-sn-glycero-3-phosphoglycerol (n-C14:0) + ATP C10H12N5O13P3 + Tetradecanoate (n-C14:0) → Diphosphate + AMP C10H12N5O7P + Phosphatidylglycerol (ditetradecanoyl, n-C14:0) | cytosol | - | - | -
LPLIPAL2ATE140: Lysophospholipase L2 (acyltransferase, 2-acyl-glycerophosphoethanolamine, n-C14:0) | 2-Acyl-sn-glycero-3-phosphoethanolamine (n-C14:0) + Phosphatidylglycerol (ditetradecanoyl, n-C14:0) → Sn-Glycero-3-phosphoethanolamine + Acyl phosphatidylglycerol (n-C14:0) | cytosol | - | - | -
GPDDA2: Glycerophosphodiester phosphodiesterase (Glycerophosphoethanolamine) | Sn-Glycero-3-phosphoethanolamine + H2O → H+ + Glycerol 3-phosphate + Ethanolamine | cytosol | 3.1.4.2, 3.1.4.46 | - | -
APG3PAT180: Acyl-phosphate:glycerol-3-phosphate acyltransferase (C18:0) | Glycerol 3-phosphate + Octadecanoyl-phosphate (n-C18:0) → H+ + 1-octadecanoyl-sn-glycerol 3-phosphate + Phosphate | cytosol | - | - | -
AGPAT180: 1-octadecanoyl-sn-glycerol 3-phosphate O-acyltransferase (n-C18:0) | 1-octadecanoyl-sn-glycerol 3-phosphate + Octadecanoyl-ACP (n-C18:0ACP) → ACP + 1,2-dioctadecanoyl-sn-glycerol 3-phosphate | cytosol | 2.3.1.51 | - | -
DASYN180: CDP-diacylglycerol synthetase (n-C18:0) | CTP C9H12N3O14P3 + H+ + 1,2-dioctadecanoyl-sn-glycerol 3-phosphate → Diphosphate + CDP-1,2-dioctadecanoylglycerol | cytosol | 2.7.7.41 | - | -
CDAPPA180: CDP-Diacylglycerol pyrophostatase (n-C18:0) | CDP-1,2-dioctadecanoylglycerol + H2O → 2 H+ + CMP C9H12N3O8P + 1,2-dioctadecanoyl-sn-glycerol 3-phosphate | cytosol | 3.6.1.26 | - | -
APG3PAT181: Acyl-phosphate:glycerol-3-phosphate acyltransferase (C18:1) | Glycerol 3-phosphate + Octadecanoyl-phosphate (n-C18:1) → H+ + 1-octadec-11-enoyl-sn-glycerol 3-phosphate + Phosphate | cytosol | - | - | -
AGPAT181: 1-octadec-7-enoyl-sn-glycerol 3-phosphate O-acyltransferase (n-C18:1) | 1-octadec-11-enoyl-sn-glycerol 3-phosphate + Cis-octadec-11-enoyl-[acyl-carrier protein] (n-C18:1) → 1,2-dioctadec-11-enoyl-sn-glycerol 3-phosphate + ACP | cytosol | 2.3.1.51 | - | -
DASYN181: CDP-diacylglycerol synthetase (n-C18:1) | CTP C9H12N3O14P3 + H+ + 1,2-dioctadec-11-enoyl-sn-glycerol 3-phosphate → CDP-1,2-dioctadec-11-enoylglycerol + Diphosphate | cytosol | 2.7.7.41 | - | -
G3PAT120: Glycerol-3-phosphate acyltransferase (C12:0) | Dodecanoyl-ACP (n-C12:0ACP) + Glycerol 3-phosphate → ACP + 1-dodecanoyl-sn-glycerol 3-phosphate | cytosol | 2.3.1.15 | - | -
G3PAT140: Glycerol-3-phosphate acyltransferase (C14:0) | Glycerol 3-phosphate + Myristoyl-ACP (n-C14:0ACP) → 1-tetradecanoyl-sn-glycerol 3-phosphate + ACP | cytosol | 2.3.1.15 | - | -
AGPAT140: 1-tetradecanoyl-sn-glycerol 3-phosphate O-acyltransferase (n-C14:0) | 1-tetradecanoyl-sn-glycerol 3-phosphate + Myristoyl-ACP (n-C14:0ACP) → 1,2-ditetradecanoyl-sn-glycerol 3-phosphate + ACP | cytosol | 2.3.1.51 | - | -
DASYN140: CDP-diacylglycerol synthetase (n-C14:0) | CTP C9H12N3O14P3 + H+ + 1,2-ditetradecanoyl-sn-glycerol 3-phosphate → CDP-1,2-ditetradecanoylglycerol + Diphosphate | cytosol | 2.7.7.41 | - | -
CDAPPA140: CDP-Diacylglycerol pyrophostatase (n-C14:0) | CDP-1,2-ditetradecanoylglycerol + H2O → 1,2-ditetradecanoyl-sn-glycerol 3-phosphate + 2 H+ + CMP C9H12N3O8P | cytosol | 3.6.1.26 | - | -
PAPA140: Phosphatidate phosphatase (n-C14:0) | H2O + 1,2-ditetradecanoyl-sn-glycerol 3-phosphate → 1,2-Diacyl-sn-glycerol (ditetradecanoyl, n-C14:0) + Phosphate | cytosol | - | - | -
DAGK140: Diacylglycerol kinase (n-C14:0) | 1,2-Diacyl-sn-glycerol (ditetradecanoyl, n-C14:0) + ATP C10H12N5O13P3 → 1,2-ditetradecanoyl-sn-glycerol 3-phosphate + ADP C10H12N5O10P2 + H+ | cytosol | - | - | -
PGSA140: Phosphatidylglycerol synthase (n-C14:0) | CDP-1,2-ditetradecanoylglycerol + Glycerol 3-phosphate → H+ + Phosphatidylglycerophosphate (ditetradecanoyl, n-C14:0) + CMP C9H12N3O8P | cytosol | - | - | -
PGPP140: Phosphatidylglycerol phosphate phosphatase (n-C14:0) | H2O + Phosphatidylglycerophosphate (ditetradecanoyl, n-C14:0) → Phosphate + Phosphatidylglycerol (ditetradecanoyl, n-C14:0) | cytosol | - | - | -
LPLIPAL2ATG140: Lysophospholipase L2 (acyltransferase, 2-acyl-glycerophosphoglycerol, n-C14:0) | 2-Acyl-sn-glycero-3-phosphoglycerol (n-C14:0) + Phosphatidylglycerol (ditetradecanoyl, n-C14:0) → Glycerophosphoglycerol + Acyl phosphatidylglycerol (n-C14:0) | cytosol | - | - | -
G3PAT141: Glycerol-3-phosphate acyltransferase (C14:1) | Glycerol 3-phosphate + Cis-tetradec-7-enoyl-[acyl-carrier protein] (n-C14:1) → ACP + 1-tetradec-7-enoyl-sn-glycerol 3-phosphate | cytosol | 2.3.1.15 | - | -
G3PAT161: Glycerol-3-phosphate acyltransferase (C16:1) | Glycerol 3-phosphate + Cis-hexadec-9-enoyl-[acyl-carrier protein] (n-C16:1) → 1-hexadec-9-enoyl-sn-glycerol 3-phosphate + ACP | cytosol | 2.3.1.15 | - | -
AGPAT161: 1-hexadec-7-enoyl-sn-glycerol 3-phosphate O-acyltransferase (n-C16:1) | 1-hexadec-9-enoyl-sn-glycerol 3-phosphate + Cis-hexadec-9-enoyl-[acyl-carrier protein] (n-C16:1) → ACP + 1,2-dihexadec-9-enoyl-sn-glycerol 3-phosphate | cytosol | 2.3.1.51 | - | -
DASYN161: CDP-diacylglycerol synthetase (n-C16:1) | CTP C9H12N3O14P3 + H+ + 1,2-dihexadec-9-enoyl-sn-glycerol 3-phosphate → CDP-1,2-dihexadec-9-enoylglycerol + Diphosphate | cytosol | 2.7.7.41 | - | -
CDAPPA161: CDP-Diacylglycerol pyrophostatase (n-C16:1) | CDP-1,2-dihexadec-9-enoylglycerol + H2O → 2 H+ + 1,2-dihexadec-9-enoyl-sn-glycerol 3-phosphate + CMP C9H12N3O8P | cytosol | 3.6.1.26 | - | -
PGSA161: Phosphatidylglycerol synthase (n-C16:1) | CDP-1,2-dihexadec-9-enoylglycerol + Glycerol 3-phosphate → H+ + Phosphatidylglycerophosphate (dihexadec-9-enoyl, n-C16:1) + CMP C9H12N3O8P | cytosol | 2.7.8.5 | - | -
PSSA161: Phosphatidylserine syntase (n-C16:1) | CDP-1,2-dihexadec-9-enoylglycerol + ser-L → H+ + Phosphatidylserine (dihexadec-9-enoyl, n-C16:1) + CMP C9H12N3O8P | cytosol | 2.7.8.8 | - | -
PGSA120: Phosphatidylglycerol synthase (n-C12:0) | CDP-1,2-didodecanoylglycerol + Glycerol 3-phosphate → H+ + CMP C9H12N3O8P + Phosphatidylglycerophosphate (didodecanoyl, n-C12:0) | cytosol | 2.7.8.5 | - | -
PGPP120: Phosphatidylglycerol phosphate phosphatase (n-C14:0) | H2O + Phosphatidylglycerophosphate (didodecanoyl, n-C12:0) → Phosphatidylglycerol (didodecanoyl, n-C12:0) + Phosphate | cytosol | 3.1.3.27 | - | -
LPLIPAL2ATE120: Lysophospholipase L2 (acyltransferase, 2-acyl-glycerophosphoethanolamine, n-C12:0) | 2-Acyl-sn-glycero-3-phosphoethanolamine (n-C12:0) + Phosphatidylglycerol (didodecanoyl, n-C12:0) → Sn-Glycero-3-phosphoethanolamine + Acyl phosphatidylglycerol (n-C12:0) | cytosol | - | - | -
ACPPAT141: Acyl-(acyl carrier protein):phosphate acyltransferase (C14:1) | H+ + Phosphate + Cis-tetradec-7-enoyl-[acyl-carrier protein] (n-C14:1) → Tetradecanoyl-phosphate (n-C14:1) + ACP | cytosol | - | - | -
APH141: Acylphosphatase (C14:1) | H2O + Tetradecanoyl-phosphate (n-C14:1) → 2 H+ + Tetradecenoate (n-C14:1) + Phosphate | cytosol | - | - | -
2AGPGAT141: 2-acyl-glycerophospho-glycerol acyltransferase (n-C14:1) | 2-Acyl-sn-glycero-3-phosphoglycerol (n-C14:1) + ATP C10H12N5O13P3 + Tetradecenoate (n-C14:1) → Diphosphate + AMP C10H12N5O7P + Phosphatidylglycerol (ditetradec-7-enoyl, n-C14:1) | cytosol | - | - | -
ACPPAT160: Acyl-(acyl carrier protein):phosphate acyltransferase (C16:0) | H+ + Palmitoyl-ACP (n-C16:0ACP) + Phosphate → Hexadecanoyl-phosphate (n-C16:0) + ACP | cytosol | - | - | -
ACPPAT161: Acyl-(acyl carrier protein):phosphate acyltransferase (C16:1) | H+ + Cis-hexadec-9-enoyl-[acyl-carrier protein] (n-C16:1) + Phosphate → ACP + Hexadecanoyl-phosphate (n-C16:1) | cytosol | - | - | -
APH161: Acylphosphatase (C16:1) | H2O + Hexadecanoyl-phosphate (n-C16:1) → 2 H+ + Hexadecenoate (n-C16:1) + Phosphate | cytosol | - | - | -
2AGPEAT161: 2-acyl-glycerophospho-ethanolamine acyltransferase (n-C16:1) | 2-Acyl-sn-glycero-3-phosphoethanolamine (n-C16:1) + ATP C10H12N5O13P3 + Hexadecenoate (n-C16:1) → Phosphatidylethanolamine (dihexadec-9enoyl, n-C16:1) + Diphosphate + AMP C10H12N5O7P | cytosol | - | - | -
CFAS160E: Cyclopropane fatty acid synthase (Phosphatidylethanolamine, n-C16:0) | 2 S-Adenosyl-L-methionine + Phosphatidylethanolamine (dihexadec-9enoyl, n-C16:1) → 2 H+ + Cyclopropane phosphatidylethanolamine (dihexadec-9,10-cyclo-anoyl, n-C16:0 cyclo) + 2 S-Adenosyl-L-homocysteine | cytosol | 2.1.1.79 | - | -
ACPPAT180: Acyl-(acyl carrier protein):phosphate acyltransferase (C18:0) | H+ + Octadecanoyl-ACP (n-C18:0ACP) + Phosphate → ACP + Octadecanoyl-phosphate (n-C18:0) | cytosol | - | - | -
AGPAT160: 1-hexadecanoyl-sn-glycerol 3-phosphate O-acyltransferase (n-C16:0) | 1-hexadecanoyl-sn-glycerol 3-phosphate + Palmitoyl-ACP (n-C16:0ACP) → ACP + 1,2-dihexadecanoyl-sn-glycerol 3-phosphate | cytosol | 2.3.1.51 | - | -
DASYN160: CDP-diacylglycerol synthetase (n-C16:0) | CTP C9H12N3O14P3 + H+ + 1,2-dihexadecanoyl-sn-glycerol 3-phosphate → CDP-1,2-dihexadecanoylglycerol + Diphosphate | cytosol | 2.7.7.41 | - | -
PSSA160: Phosphatidylserine syntase (n-C16:0) | CDP-1,2-dihexadecanoylglycerol + ser-L → Phosphatidylserine (dihexadecanoyl, n-C16:0) + H+ + CMP C9H12N3O8P | cytosol | 2.7.8.8 | - | -
PSD160: Phosphatidylserine decarboxylase (n-C16:0) | H+ + Phosphatidylserine (dihexadecanoyl, n-C16:0) → CO2 + Phosphatidylethanolamine (dihexadecanoyl, n-C16:0) | cytosol | 4.1.1.65 | - | -
PAPA160: Phosphatidate phosphatase (n-C16:0) | H2O + 1,2-dihexadecanoyl-sn-glycerol 3-phosphate → Phosphate + 1,2-Diacyl-sn-glycerol (dihexadecanoyl, n-C16:0) | cytosol | 3.1.3.4 | - | -
ALPATE160pp: Apolipoprotein N-acyltransferase (phosphatidylethanolamine, periplasm) | Applipoprotein + Phosphatidylethanolamine (dihexadecanoyl, n-C16:0) → 2-Acyl-sn-glycero-3-phosphoethanolamine (n-C16:0) + Lipoprotein | periplasm | - | - | -
ALR4x: Aldose reductase (acetol) | Acetol cytosol + H+ + Nicotinamide adenine dinucleotide - reduced → Nicotinamide adenine dinucleotide + (R)-Propane-1,2-diol | cytosol | - | - | -
APH181: Acylphosphatase (C18:1) | H2O + Octadecanoyl-phosphate (n-C18:1) → 2 H+ + Octadecenoate (n-C18:1) + Phosphate | cytosol | - | - | -
2AGPGAT181: 2-acyl-glycerophospho-glycerol acyltransferase (n-C18:1) | 2-Acyl-sn-glycero-3-phosphoglycerol (n-C18:1) + ATP C10H12N5O13P3 + Octadecenoate (n-C18:1) → Diphosphate + Phosphatidylglycerol (dioctadec-11-enoyl, n-C18:1) + AMP C10H12N5O7P | cytosol | - | - | -
CFAS180G: Cyclopropane fatty acid synthase (Phosphatidylglycerol, n-C18:0) | 2 S-Adenosyl-L-methionine + Phosphatidylglycerol (dioctadec-11-enoyl, n-C18:1) → 2 H+ + Cyclopropane phosphatidylglycerol (dioctadec-11,12-cyclo-anoyl, n-C18:0 cyclo) + 2 S-Adenosyl-L-homocysteine | cytosol | 2.1.1.79 | - | -
LPLIPAL2ATE181: Lysophospholipase L2 (acyltransferase, 2-acyl-glycerophosphoethanolamine, n-C18:1) | 2-Acyl-sn-glycero-3-phosphoethanolamine (n-C18:1) + Phosphatidylglycerol (dioctadec-11-enoyl, n-C18:1) → Sn-Glycero-3-phosphoethanolamine + Acyl phosphatidylglycerol (n-C18:1) | cytosol | - | - | -
LPLIPAL2ATG181: Lysophospholipase L2 (acyltransferase, 2-acyl-glycerophosphoglycerol, n-C18:1) | 2-Acyl-sn-glycero-3-phosphoglycerol (n-C18:1) + Phosphatidylglycerol (dioctadec-11-enoyl, n-C18:1) → Glycerophosphoglycerol + Acyl phosphatidylglycerol (n-C18:1) | cytosol | - | - | -
CDAPPA120: CDP-Diacylglycerol pyrophostatase (n-C12:0) | CDP-1,2-didodecanoylglycerol + H2O → 2 H+ + 1,2-didodecanoyl-sn-glycerol 3-phosphate + CMP C9H12N3O8P | cytosol | 3.6.1.26 | - | -
PAPA120: Phosphatidate phosphatase (n-C12:0) | H2O + 1,2-didodecanoyl-sn-glycerol 3-phosphate → 1,2-Diacyl-sn-glycerol (didodecanoyl, n-C12:0) + Phosphate | cytosol | - | - | -
DAGK120: Diacylglycerol kinase (n-C12:0) | 1,2-Diacyl-sn-glycerol (didodecanoyl, n-C12:0) + ATP C10H12N5O13P3 → ADP C10H12N5O10P2 + H+ + 1,2-didodecanoyl-sn-glycerol 3-phosphate | cytosol | - | - | -
CLPNH141pp: Cardiolipin hydrolase (periplasm, n-C14:1) | Cardiolipin (tetratetradec-7-enoyl, n-C14:1) + H2O → Phosphatidylglycerol (ditetradec-7-enoyl, n-C14:1) + 1,2-ditetradec-7-enoyl-sn-glycerol 3-phosphate + H+ | periplasm | - | - | -
PLIPA1A141pp: Phospholipase A1 (phosphatidate, n-C14:1) (periplasm) | H2O + 1,2-ditetradec-7-enoyl-sn-glycerol 3-phosphate → 2-tetradec-7-enoyl-sn-glycerol 3-phosphate + Tetradecenoate (n-C14:1) | periplasm | 3.1.1.32 | - | -
PLIPA1G141pp: Phospholipase A1 (phosphatidylglycerol, n-C14:1) (periplasm) | H2O + Phosphatidylglycerol (ditetradec-7-enoyl, n-C14:1) → 2-Acyl-sn-glycero-3-phosphoglycerol (n-C14:1) + Tetradecenoate (n-C14:1) + H+ | periplasm | - | - | -
PLIPA2G141pp: Phospholipase A2 (phosphatidylglycerol, n-C14:1) (periplasm) | H2O + Phosphatidylglycerol (ditetradec-7-enoyl, n-C14:1) → 1-Acyl-sn-glycero-3-phosphoglycerol (n-C14:1) + Tetradecenoate (n-C14:1) + H+ | periplasm | - | - | -
LPLIPAL1G141pp: Lysophospholipase L1 (2-acylglycerophosphoglycerol, n-C14:1) (periplasm) | 1-Acyl-sn-glycero-3-phosphoglycerol (n-C14:1) + H2O → Tetradecenoate (n-C14:1) + H+ + Glycerophosphoglycerol | periplasm | - | - | -
CLPNH160pp: Cardiolipin hydrolase (periplasm, n-C16:0) | Cardiolipin (tetrahexadecanoyl, n-C16:0) + H2O → Phosphatidylglycerol (dihexadecanoyl, n-C16:0) + 1,2-dihexadecanoyl-sn-glycerol 3-phosphate + H+ | periplasm | - | - | -
PAPA160pp: Phosphatidate phosphatase (periplasmic, n-C16:0) | H2O + 1,2-dihexadecanoyl-sn-glycerol 3-phosphate → Phosphate + 1,2-Diacyl-sn-glycerol (dihexadecanoyl, n-C16:0) | periplasm | 3.1.3.4 | - | -
PLIPA2A160pp: Phospholipase A2 (phosphatidate, n-C16:0) (periplasm) | H2O + 1,2-dihexadecanoyl-sn-glycerol 3-phosphate → 1-hexadecanoyl-sn-glycerol 3-phosphate + Hexadecanoate (n-C16:0) + H+ | periplasm | 3.1.1.4 | - | -
ALPATG160pp: Apolipoprotein N-acyltransferase (phosphatidylglycerol, periplasm) | Applipoprotein + Phosphatidylglycerol (dihexadecanoyl, n-C16:0) → Lipoprotein + 2-Acyl-sn-glycero-3-phosphoglycerol (n-C16:0) | periplasm | - | - | -
PLIPA1G160pp: Phospholipase A1 (phosphatidylglycerol, n-C16:0) (periplasm) | H2O + Phosphatidylglycerol (dihexadecanoyl, n-C16:0) → Hexadecanoate (n-C16:0) + 2-Acyl-sn-glycero-3-phosphoglycerol (n-C16:0) + H+ | periplasm | - | - | -
PLIPA2G160pp: Phospholipase A2 (phosphatidylglycerol, n-C16:0) (periplasm) | H2O + Phosphatidylglycerol (dihexadecanoyl, n-C16:0) → Hexadecanoate (n-C16:0) + 1-Acyl-sn-glycero-3-phosphoglycerol (n-C16:0) + H+ | periplasm | - | - | -
LPLIPAL1G160pp: Lysophospholipase L1 (2-acylglycerophosphoglycerol, n-C16:0) (periplasm) | 1-Acyl-sn-glycero-3-phosphoglycerol (n-C16:0) + H2O → Hexadecanoate (n-C16:0) + H+ + Glycerophosphoglycerol | periplasm | - | - | -
CLPNS140pp: Cardiolipin synthase (periplasmic, n-C14:0) | 2 Phosphatidylglycerol (ditetradecanoyl, n-C14:0) ⇌ Glycerol + Cardiolipin (tetratetradecanoyl, n-C14:0) | periplasm | - | - | -
CLPNS161pp: Cardiolipin synthase (periplasmic, n-C16:1) | 2 Phosphatidylglycerol (dihexadec-9-enoyl, n-C16:1) ⇌ Cardiolipin (tetrahexadec-9-enoyl, n-C16:1) + Glycerol | periplasm | - | - | -
CLPNH161pp: Cardiolipin hydrolase (periplasm, n-C16:1) | Cardiolipin (tetrahexadec-9-enoyl, n-C16:1) + H2O → Phosphatidylglycerol (dihexadec-9-enoyl, n-C16:1) + 1,2-dihexadec-9-enoyl-sn-glycerol 3-phosphate + H+ | periplasm | - | - | -
PAPA161pp: Phosphatidate phosphatase (periplasmic, n-C16:1) | H2O + 1,2-dihexadec-9-enoyl-sn-glycerol 3-phosphate → Phosphate + 1,2-Diacyl-sn-glycerol (dihexadec-9-enoyl, n-C16:1) | periplasm | - | - | -
PLIPA2A161pp: Phospholipase A2 (phosphatidate, n-C16:1) (periplasm) | H2O + 1,2-dihexadec-9-enoyl-sn-glycerol 3-phosphate → 1-hexadec-9-enoyl-sn-glycerol 3-phosphate + Hexadecenoate (n-C16:1) + H+ | periplasm | - | - | -
PLIPA1G161pp: Phospholipase A1 (phosphatidylglycerol, n-C16:1) (periplasm) | H2O + Phosphatidylglycerol (dihexadec-9-enoyl, n-C16:1) → 2-Acyl-sn-glycero-3-phosphoglycerol (n-C16:1) + Hexadecenoate (n-C16:1) + H+ | periplasm | - | - | -
PLIPA2G161pp: Phospholipase A2 (phosphatidylglycerol, n-C16:1) (periplasm) | H2O + Phosphatidylglycerol (dihexadec-9-enoyl, n-C16:1) → 1-Acyl-sn-glycero-3-phosphoglycerol (n-C16:1) + Hexadecenoate (n-C16:1) + H+ | periplasm | - | - | -
LPLIPAL1G161pp: Lysophospholipase L1 (2-acylglycerophosphoglycerol, n-C16:1) (periplasm) | 1-Acyl-sn-glycero-3-phosphoglycerol (n-C16:1) + H2O → Hexadecenoate (n-C16:1) + H+ + Glycerophosphoglycerol | periplasm | - | - | -
CLPNS180pp: Cardiolipin synthase (periplasmic, n-C18:0) | 2 Phosphatidylglycerol (dioctadecanoyl, n-C18:0) ⇌ Glycerol + Cardiolipin (tetraoctadecanoyl, n-C18:0) | periplasm | - | - | -
CLPNH180pp: Cardiolipin hydrolase (periplasm, n-C18:0) | Cardiolipin (tetraoctadecanoyl, n-C18:0) + H2O → Phosphatidylglycerol (dioctadecanoyl, n-C18:0) + 1,2-dioctadecanoyl-sn-glycerol 3-phosphate + H+ | periplasm | - | - | -
PAPA180pp: Phosphatidate phosphatase (periplasmic, n-C18:0) | H2O + 1,2-dioctadecanoyl-sn-glycerol 3-phosphate → Phosphate + 1,2-Diacyl-sn-glycerol (dioctadecanoyl, n-C18:0) | periplasm | - | - | -
PLIPA1G180pp: Phospholipase A1 (phosphatidylglycerol, n-C18:0) (periplasm) | H2O + Phosphatidylglycerol (dioctadecanoyl, n-C18:0) → 2-Acyl-sn-glycero-3-phosphoglycerol (n-C18:0) + Octadecanoate (n-C18:0) + H+ | periplasm | - | - | -
PLIPA2G180pp: Phospholipase A2 (phosphatidylglycerol, n-C18:0) (periplasm) | H2O + Phosphatidylglycerol (dioctadecanoyl, n-C18:0) → 1-Acyl-sn-glycero-3-phosphoglycerol (n-C18:0) + Octadecanoate (n-C18:0) + H+ | periplasm | - | - | -
CLPNS181pp: Cardiolipin synthase (periplasmic, n-C18:1) | 2 Phosphatidylglycerol (dioctadec-11-enoyl, n-C18:1) ⇌ Glycerol + Cardiolipin (tetraoctadec-11-enoyl, n-C18:1) | periplasm | - | - | -
DAGK161: Diacylglycerol kinase (n-C16:1) | 1,2-Diacyl-sn-glycerol (dihexadec-9-enoyl, n-C16:1) + ATP C10H12N5O13P3 → ADP C10H12N5O10P2 + H+ + 1,2-dihexadec-9-enoyl-sn-glycerol 3-phosphate | cytosol | - | - | -
DAGK181: Diacylglycerol kinase (n-C18:1) | 1,2-Diacyl-sn-glycerol (dioctadec-11-enoyl, n-C18:1) + ATP C10H12N5O13P3 → 1,2-dioctadec-11-enoyl-sn-glycerol 3-phosphate + ADP C10H12N5O10P2 + H+ | cytosol | - | - | -
DASYN141: CDP-diacylglycerol synthetase (n-C14:1) | CTP C9H12N3O14P3 + H+ + 1,2-ditetradec-7-enoyl-sn-glycerol 3-phosphate → CDP-1,2-ditetradec-7-enoylglycerol + Diphosphate | cytosol | 2.7.7.41 | - | -
PSSA141: Phosphatidylserine syntase (n-C14:1) | CDP-1,2-ditetradec-7-enoylglycerol + ser-L → H+ + Phosphatidylserine (ditetradec-7-enoyl, n-C14:1) + CMP C9H12N3O8P | cytosol | - | - | -
GPDDA1pp: Glycerophosphodiester phosphodiesterase (Glycerophosphocholine) | Sn-Glycero-3-phosphocholine + H2O → Glycerol 3-phosphate + Choline C5H14NO + H+ | periplasm | 3.1.4.2, 3.1.4.46 | - | -
GPDDA3: Glycerophosphodiester phosphodiesterase (Glycerophosphoserine) | Glycerophosphoserine + H2O → H+ + ser-L + Glycerol 3-phosphate | cytosol | 3.1.4.46 | - | -
PSSA120: Phosphatidylserine syntase (n-C12:0) | CDP-1,2-didodecanoylglycerol + ser-L → H+ + Phosphatidylserine (didodecanoyl, n-C12:0) + CMP C9H12N3O8P | cytosol | 2.7.8.8 | - | -
GPDDA5: Glycerophosphodiester phosphodiesterase (Glycerophosphoinositol) | Sn-Glycero-3-phospho-1-inositol + H2O → H+ + Myo-Inositol + Glycerol 3-phosphate | cytosol | 3.1.4.44 | - | -
GPDDA5pp: Glycerophosphodiester phosphodiesterase (Glycerophosphoinositol) | Sn-Glycero-3-phospho-1-inositol + H2O → Glycerol 3-phosphate + Myo-Inositol + H+ | periplasm | 3.1.4.44 | - | -
LPLIPAL1A140pp: Lysophospholipase L1 (2-acylglycerophosphotidate, n-C14:0) (periplasm) | 1-tetradecanoyl-sn-glycerol 3-phosphate + H2O → Tetradecanoate (n-C14:0) + Glycerol 3-phosphate + H+ | periplasm | 3.1.1.5 | - | -
LPLIPAL1A141pp: Lysophospholipase L1 (2-acylglycerophosphotidate, n-C14:1) (periplasm) | 1-tetradec-7-enoyl-sn-glycerol 3-phosphate + H2O → Glycerol 3-phosphate + Tetradecenoate (n-C14:1) + H+ | periplasm | 3.1.1.5 | - | -
LPLIPAL1A180pp: Lysophospholipase L1 (2-acylglycerophosphotidate, n-C18:0) (periplasm) | 1-octadecanoyl-sn-glycerol 3-phosphate + H2O → Glycerol 3-phosphate + Octadecanoate (n-C18:0) + H+ | periplasm | 3.1.1.5 | - | -
LPLIPAL1E140pp: Lysophospholipase L1 (2-acylglycerophosphoethanolamine, n-C14:0) (periplasm) | 1-Acyl-sn-glycero-3-phosphoethanolamine (n-C14:0) + H2O → Tetradecanoate (n-C14:0) + H+ + Sn-Glycero-3-phosphoethanolamine | periplasm | - | - | -
GPDDA2pp: Glycerophosphodiester phosphodiesterase (Glycerophosphoethanolamine) | Sn-Glycero-3-phosphoethanolamine + H2O → Ethanolamine + Glycerol 3-phosphate + H+ | periplasm | 3.1.4.2, 3.1.4.46 | - | -
LPLIPAL1E180pp: Lysophospholipase L1 (2-acylglycerophosphoethanolamine, n-C18:0) (periplasm) | 1-Acyl-sn-glycero-3-phosphoethanolamine (n-C18:0) + H2O → Octadecanoate (n-C18:0) + H+ + Sn-Glycero-3-phosphoethanolamine | periplasm | - | - | -
LPLIPAL2A120: Lysophospholipase L2 (2-acylglycerophosphotidate, n-C12:0) | 2-dodecanoyl-sn-glycerol 3-phosphate + H2O → Dodecanoate (n-C12:0) + 2 H+ + Glycerol 3-phosphate | cytosol | 3.1.1.5 | - | -
2AGPEAT120: 2-acyl-glycerophospho-ethanolamine acyltransferase (n-C12:0) | 2-Acyl-sn-glycero-3-phosphoethanolamine (n-C12:0) + ATP C10H12N5O13P3 + Dodecanoate (n-C12:0) → Diphosphate + AMP C10H12N5O7P + Phosphatidylethanolamine (didodecanoyl, n-C12:0) | cytosol | - | - | -
2AGPGAT120: 2-acyl-glycerophospho-glycerol acyltransferase (n-C12:0) | 2-Acyl-sn-glycero-3-phosphoglycerol (n-C12:0) + ATP C10H12N5O13P3 + Dodecanoate (n-C12:0) → Phosphatidylglycerol (didodecanoyl, n-C12:0) + Diphosphate + AMP C10H12N5O7P | cytosol | - | - | -
LPLIPAL2A140: Lysophospholipase L2 (2-acylglycerophosphotidate, n-C14:0) | 2-tetradecanoyl-sn-glycerol 3-phosphate + H2O → 2 H+ + Tetradecanoate (n-C14:0) + Glycerol 3-phosphate | cytosol | 3.1.1.5 | - | -
LPLIPAL2ATE161: Lysophospholipase L2 (acyltransferase, 2-acyl-glycerophosphoethanolamine, n-C16:1) | 2-Acyl-sn-glycero-3-phosphoethanolamine (n-C16:1) + Phosphatidylglycerol (dihexadec-9-enoyl, n-C16:1) → Sn-Glycero-3-phosphoethanolamine + Acyl phosphatidylglycerol (n-C16:1) | cytosol | - | - | -
LPLIPAL2E141: Lysophospholipase L2 (2-acylglycerophosphoethanolamine, n-C14:1) | 2-Acyl-sn-glycero-3-phosphoethanolamine (n-C14:1) + H2O → Sn-Glycero-3-phosphoethanolamine + H+ + Tetradecenoate (n-C14:1) | cytosol | - | - | -
LPLIPAL2E160: Lysophospholipase L2 (2-acylglycerophosphoethanolamine, n-C16:0) | 2-Acyl-sn-glycero-3-phosphoethanolamine (n-C16:0) + H2O → Sn-Glycero-3-phosphoethanolamine + H+ + Hexadecanoate (n-C16:0) | cytosol | 3.1.1.5 | - | -
LPLIPAL2E181: Lysophospholipase L2 (2-acylglycerophosphoethanolamine, n-C18:1) | 2-Acyl-sn-glycero-3-phosphoethanolamine (n-C18:1) + H2O → Sn-Glycero-3-phosphoethanolamine + H+ + Octadecenoate (n-C18:1) | cytosol | - | - | -
LPLIPAL2G120: Lysophospholipase L2 (2-acylglycerophosphoglycerol, n-C12:0) | 2-Acyl-sn-glycero-3-phosphoglycerol (n-C12:0) + H2O → Dodecanoate (n-C12:0) + H+ + Glycerophosphoglycerol | cytosol | - | - | -
LPLIPAL2G140: Lysophospholipase L2 (2-acylglycerophosphoglycerol, n-C14:0) | 2-Acyl-sn-glycero-3-phosphoglycerol (n-C14:0) + H2O → H+ + Glycerophosphoglycerol + Tetradecanoate (n-C14:0) | cytosol | - | - | -
LPLIPAL2G141: Lysophospholipase L2 (2-acylglycerophosphoglycerol, n-C14:1) | 2-Acyl-sn-glycero-3-phosphoglycerol (n-C14:1) + H2O → H+ + Glycerophosphoglycerol + Tetradecenoate (n-C14:1) | cytosol | - | - | -
LPLIPAL2G180: Lysophospholipase L2 (2-acylglycerophosphoglycerol, n-C18:0) | 2-Acyl-sn-glycero-3-phosphoglycerol (n-C18:0) + H2O → H+ + Octadecanoate (n-C18:0) + Glycerophosphoglycerol | cytosol | - | - | -
2AGPEAT180: 2-acyl-glycerophospho-ethanolamine acyltransferase (n-C18:0) | 2-Acyl-sn-glycero-3-phosphoethanolamine (n-C18:0) + ATP C10H12N5O13P3 + Octadecanoate (n-C18:0) → Phosphatidylethanolamine (dioctadecanoyl, n-C18:0) + Diphosphate + AMP C10H12N5O7P | cytosol | 2.3.1.40 | - | -
2AGPGAT180: 2-acyl-glycerophospho-glycerol acyltransferase (n-C18:0) | 2-Acyl-sn-glycero-3-phosphoglycerol (n-C18:0) + ATP C10H12N5O13P3 + Octadecanoate (n-C18:0) → Phosphatidylglycerol (dioctadecanoyl, n-C18:0) + Diphosphate + AMP C10H12N5O7P | cytosol | - | - | -
LPLIPAL2ATE180: Lysophospholipase L2 (acyltransferase, 2-acyl-glycerophosphoethanolamine, n-C18:0) | 2-Acyl-sn-glycero-3-phosphoethanolamine (n-C18:0) + Phosphatidylglycerol (dioctadecanoyl, n-C18:0) → Sn-Glycero-3-phosphoethanolamine + Acyl phosphatidylglycerol (n-C18:0) | cytosol | - | - | -
LPLIPAL2G181: Lysophospholipase L2 (2-acylglycerophosphoglycerol, n-C18:1) | 2-Acyl-sn-glycero-3-phosphoglycerol (n-C18:1) + H2O → H+ + Glycerophosphoglycerol + Octadecenoate (n-C18:1) | cytosol | - | - | -
PAPA120pp: Phosphatidate phosphatase (periplasmic, n-C12:0) | H2O + 1,2-didodecanoyl-sn-glycerol 3-phosphate → 1,2-Diacyl-sn-glycerol (didodecanoyl, n-C12:0) + Phosphate | periplasm | - | - | -
PAPA141: Phosphatidate phosphatase (n-C14:1) | H2O + 1,2-ditetradec-7-enoyl-sn-glycerol 3-phosphate → 1,2-Diacyl-sn-glycerol (ditetradec-7-enoyl, n-C14:1) + Phosphate | cytosol | - | - | -
PAPA181pp: Phosphatidate phosphatase (periplasmic, n-C18:1) | H2O + 1,2-dioctadec-11-enoyl-sn-glycerol 3-phosphate → Phosphate + 1,2-Diacyl-sn-glycerol (dioctadec-11-enoyl, n-C18:1) | periplasm | - | - | -
PGPP120pp: Phosphatidylglycerol phosphate phosphatase (periplasm, n-C14:0) | H2O + Phosphatidylglycerophosphate (didodecanoyl, n-C12:0) → Phosphatidylglycerol (didodecanoyl, n-C12:0) + Phosphate | periplasm | 3.1.3.27 | - | -
PLIPA1G120pp: Phospholipase A1 (phosphatidylglycerol, n-C12:0) (periplasm) | H2O + Phosphatidylglycerol (didodecanoyl, n-C12:0) → Dodecanoate (n-C12:0) + H+ + 2-Acyl-sn-glycero-3-phosphoglycerol (n-C12:0) | periplasm | - | - | -
PLIPA2G120pp: Phospholipase A2 (phosphatidylglycerol, n-C12:0) (periplasm) | H2O + Phosphatidylglycerol (didodecanoyl, n-C12:0) → 1-Acyl-sn-glycero-3-phosphoglycerol (n-C12:0) + Dodecanoate (n-C12:0) + H+ | periplasm | - | - | -
PGPP141: Phosphatidylglycerol phosphate phosphatase (n-C14:1) | H2O + Phosphatidylglycerophosphate (ditetradec-7-enoyl, n-C14:1) → Phosphate + Phosphatidylglycerol (ditetradec-7-enoyl, n-C14:1) | cytosol | - | - | -
PGPP141pp: Phosphatidylglycerol phosphate phosphatase (periplasm, n-C14:1) | H2O + Phosphatidylglycerophosphate (ditetradec-7-enoyl, n-C14:1) → Phosphatidylglycerol (ditetradec-7-enoyl, n-C14:1) + Phosphate | periplasm | - | - | -
PGPP160: Phosphatidylglycerol phosphate phosphatase (n-C16:0) | H2O + Phosphatidylglycerophosphate (dihexadecanoyl, n-C16:0) → Phosphatidylglycerol (dihexadecanoyl, n-C16:0) + Phosphate | cytosol | 3.1.3.27 | - | -
PGPP160pp: Phosphatidylglycerol phosphate phosphatase (periplasm, n-C16:0) | H2O + Phosphatidylglycerophosphate (dihexadecanoyl, n-C16:0) → Phosphate + Phosphatidylglycerol (dihexadecanoyl, n-C16:0) | periplasm | 3.1.3.27 | - | -
PGPP161pp: Phosphatidylglycerol phosphate phosphatase (periplasm, n-C16:1) | H2O + Phosphatidylglycerophosphate (dihexadec-9-enoyl, n-C16:1) → Phosphatidylglycerol (dihexadec-9-enoyl, n-C16:1) + Phosphate | periplasm | 3.1.3.27 | - | -
PGPP180pp: Phosphatidylglycerol phosphate phosphatase (periplasm, n-C18:0) | H2O + Phosphatidylglycerophosphate (dioctadecanoyl, n-C18:0) → Phosphate + Phosphatidylglycerol (dioctadecanoyl, n-C18:0) | periplasm | 3.1.3.27 | - | -
PGPP181: Phosphatidylglycerol phosphate phosphatase (n-C18:1) | H2O + Phosphatidylglycerophosphate (dioctadec-11-enoyl, n-C18:1) → Phosphate + Phosphatidylglycerol (dioctadec-11-enoyl, n-C18:1) | cytosol | 3.1.3.27 | - | -
PGPP181pp: Phosphatidylglycerol phosphate phosphatase (periplasm, n-C18:1) | H2O + Phosphatidylglycerophosphate (dioctadec-11-enoyl, n-C18:1) → Phosphatidylglycerol (dioctadec-11-enoyl, n-C18:1) + Phosphate | periplasm | 3.1.3.27 | - | -
PLIPA2G181pp: Phospholipase A2 (phosphatidylglycerol, n-C18:1) (periplasm) | H2O + Phosphatidylglycerol (dioctadec-11-enoyl, n-C18:1) → Octadecenoate (n-C18:1) + H+ + 1-Acyl-sn-glycero-3-phosphoglycerol (n-C18:1) | periplasm | - | - | -
LPLIPAL1G181pp: Lysophospholipase L1 (2-acylglycerophosphoglycerol, n-C18:1) (periplasm) | 1-Acyl-sn-glycero-3-phosphoglycerol (n-C18:1) + H2O → Octadecenoate (n-C18:1) + H+ + Glycerophosphoglycerol | periplasm | - | - | -
PLIPA1A120pp: Phospholipase A1 (phosphatidate, n-C12:0) (periplasm) | H2O + 1,2-didodecanoyl-sn-glycerol 3-phosphate → Dodecanoate (n-C12:0) + 2-dodecanoyl-sn-glycerol 3-phosphate | periplasm | 3.1.1.32 | - | -
PLIPA1A140pp: Phospholipase A1 (phosphatidate, n-C14:0) (periplasm) | H2O + 1,2-ditetradecanoyl-sn-glycerol 3-phosphate → Tetradecanoate (n-C14:0) + 2-tetradecanoyl-sn-glycerol 3-phosphate | periplasm | 3.1.1.32 | - | -
PLIPA1A181pp: Phospholipase A1 (phosphatidate, n-C18:1) (periplasm) | H2O + 1,2-dioctadec-11-enoyl-sn-glycerol 3-phosphate → Octadecenoate (n-C18:1) + 2-octadec-11-enoyl-sn-glycerol 3-phosphate | periplasm | - | - | -
PLIPA1E140pp: Phospholipase A1 (phosphatidylethanolamine, n-C14:0) (periplasm) | H2O + Phosphatidylethanolamine (ditetradecanoyl, n-C14:0) → Tetradecanoate (n-C14:0) + 2-Acyl-sn-glycero-3-phosphoethanolamine (n-C14:0) + H+ | periplasm | - | - | -
PLIPA1E141pp: Phospholipase A1 (phosphatidylethanolamine, n-C14:1) (periplasm) | H2O + Phosphatidylethanolamine (ditetradec-7-enoyl, n-C14:1) → Tetradecenoate (n-C14:1) + 2-Acyl-sn-glycero-3-phosphoethanolamine (n-C14:1) + H+ | periplasm | - | - | -
PLIPA1E160pp: Phospholipase A1 (phosphatidylethanolamine, n-C16:0) (periplasm) | H2O + Phosphatidylethanolamine (dihexadecanoyl, n-C16:0) → 2-Acyl-sn-glycero-3-phosphoethanolamine (n-C16:0) + Hexadecanoate (n-C16:0) + H+ | periplasm | 3.1.1.32 | - | -
PLIPA1E161pp: Phospholipase A1 (phosphatidylethanolamine, n-C16:1) (periplasm) | H2O + Phosphatidylethanolamine (dihexadec-9enoyl, n-C16:1) → 2-Acyl-sn-glycero-3-phosphoethanolamine (n-C16:1) + Hexadecenoate (n-C16:1) + H+ | periplasm | - | - | -
PLIPA1E181pp: Phospholipase A1 (phosphatidylethanolamine, n-C18:1) (periplasm) | H2O + Phosphatidylethanolamine (dioctadec-11-enoyl, n-C18:1) → Octadecenoate (n-C18:1) + 2-Acyl-sn-glycero-3-phosphoethanolamine (n-C18:1) + H+ | periplasm | - | - | -
PLIPA1G140pp: Phospholipase A1 (phosphatidylglycerol, n-C14:0) (periplasm) | H2O + Phosphatidylglycerol (ditetradecanoyl, n-C14:0) → 2-Acyl-sn-glycero-3-phosphoglycerol (n-C14:0) + Tetradecanoate (n-C14:0) + H+ | periplasm | - | - | -
PLIPA2A120pp: Phospholipase A2 (phosphatidate, n-C12:0) (periplasm) | H2O + 1,2-didodecanoyl-sn-glycerol 3-phosphate → Dodecanoate (n-C12:0) + 1-dodecanoyl-sn-glycerol 3-phosphate + H+ | periplasm | 3.1.1.4 | - | -
LPLIPAL1A120pp: Lysophospholipase L1 (2-acylglycerophosphotidate, n-C12:0) (periplasm) | 1-dodecanoyl-sn-glycerol 3-phosphate + H2O → Glycerol 3-phosphate + Dodecanoate (n-C12:0) + H+ | periplasm | 3.1.1.5 | - | -
PLIPA2A181pp: Phospholipase A2 (phosphatidate, n-C18:1) (periplasm) | H2O + 1,2-dioctadec-11-enoyl-sn-glycerol 3-phosphate → Octadecenoate (n-C18:1) + 1-octadec-11-enoyl-sn-glycerol 3-phosphate + H+ | periplasm | - | - | -
PLIPA2E120pp: Phospholipase A2 (phosphatidylethanolamine, n-C12:0) (periplasm) | H2O + Phosphatidylethanolamine (didodecanoyl, n-C12:0) → Dodecanoate (n-C12:0) + 1-Acyl-sn-glycero-3-phosphoethanolamine (n-C12:0) + H+ | periplasm | - | - | -
LPLIPAL1E120pp: Lysophospholipase L1 (2-acylglycerophosphoethanolamine, n-C12:0) (periplasm) | 1-Acyl-sn-glycero-3-phosphoethanolamine (n-C12:0) + H2O → Dodecanoate (n-C12:0) + H+ + Sn-Glycero-3-phosphoethanolamine | periplasm | - | - | -
PLIPA2E141pp: Phospholipase A2 (phosphatidylethanolamine, n-C14:1) (periplasm) | H2O + Phosphatidylethanolamine (ditetradec-7-enoyl, n-C14:1) → 1-Acyl-sn-glycero-3-phosphoethanolamine (n-C14:1) + Tetradecenoate (n-C14:1) + H+ | periplasm | - | - | -
PLIPA2E160pp: Phospholipase A2 (phosphatidylethanolamine, n-C16:0) (periplasm) | H2O + Phosphatidylethanolamine (dihexadecanoyl, n-C16:0) → Hexadecanoate (n-C16:0) + 1-Acyl-sn-glycero-3-phosphoethanolamine (n-C16:0) + H+ | periplasm | - | - | -
LPLIPAL1E160pp: Lysophospholipase L1 (2-acylglycerophosphoethanolamine, n-C16:0) (periplasm) | 1-Acyl-sn-glycero-3-phosphoethanolamine (n-C16:0) + H2O → Hexadecanoate (n-C16:0) + H+ + Sn-Glycero-3-phosphoethanolamine | periplasm | - | - | -
PLIPA2E161pp: Phospholipase A2 (phosphatidylethanolamine, n-C16:1) (periplasm) | H2O + Phosphatidylethanolamine (dihexadec-9enoyl, n-C16:1) → 1-Acyl-sn-glycero-3-phosphoethanolamine (n-C16:1) + Hexadecenoate (n-C16:1) + H+ | periplasm | - | - | -
PLIPA2E181pp: Phospholipase A2 (phosphatidylethanolamine, n-C18:1) (periplasm) | H2O + Phosphatidylethanolamine (dioctadec-11-enoyl, n-C18:1) → Octadecenoate (n-C18:1) + 1-Acyl-sn-glycero-3-phosphoethanolamine (n-C18:1) + H+ | periplasm | - | - | -
LPLIPAL1E181pp: Lysophospholipase L1 (2-acylglycerophosphoethanolamine, n-C18:1) (periplasm) | 1-Acyl-sn-glycero-3-phosphoethanolamine (n-C18:1) + H2O → Octadecenoate (n-C18:1) + H+ + Sn-Glycero-3-phosphoethanolamine | periplasm | - | - | -
PSD140: Phosphatidylserine decarboxylase (n-C14:0) | H+ + Phosphatidylserine (ditetradecanoyl, n-C14:0) → CO2 + Phosphatidylethanolamine (ditetradecanoyl, n-C14:0) | cytosol | - | - | -
PSD180: Phosphatidylserine decarboxylase (n-C18:0) | H+ + Phosphatidylserine (dioctadecanoyl, n-C18:0) → CO2 + Phosphatidylethanolamine (dioctadecanoyl, n-C18:0) | cytosol | 4.1.1.65 | - | -
PSD181: Phosphatidylserine decarboxylase (n-C18:1) | H+ + Phosphatidylserine (dioctadec-11-enoyl, n-C18:1) → CO2 + Phosphatidylethanolamine (dioctadec-11-enoyl, n-C18:1) | cytosol | 4.1.1.65 | - | -
CFAS180E: Cyclopropane fatty acid synthase (Phosphatidylethanolamine, n-C18:0) | 2 S-Adenosyl-L-methionine + Phosphatidylethanolamine (dioctadec-11-enoyl, n-C18:1) → Cyclopropane phosphatidylethanolamine (dioctadec-11,12-cyclo-anoyl, n-C18:0 cyclo) + 2 H+ + 2 S-Adenosyl-L-homocysteine | cytosol | 2.1.1.79 | - | -